One subsystem of Path2Models BMID000000140582, a genome-scale metabolic model of Acetobacterium woodii (strain ATCC 29683 / DSM 1030 / JCM 2381 / KCTC 1655): 19 reactions and 46 genes.
The model assigns no subsystems; reactions are grouped by the KEGG pathway of their KEGG reaction, so a group may be only a fragment of its pathway. Arrows are two-way because the pipeline did not curate directions.

- H(+) + L-glutamate <-> CO(2) + 4-aminobutanoate in the intracellular. L-glutamate 1-carboxy-lyase (4-aminobutanoate-forming) (EC 4.1.1.15, 4.1.1.19), encoded by Awo_c03370. KEGG R00261.
- 4-oxobutanoate + L-glutamate <-> 4-aminobutanoate + 2-oxoglutarate in the intracellular. 4-aminobutanoate:2-oxoglutarate aminotransferase (EC 2.6.1.19), encoded by MetaCyc_GI4Q_1206_MONOMER or MetaCyc_GI4Q_1729_MONOMER. KEGG R01648.
- H(+) + 2 pyruvate <-> CO(2) + 2-acetyllactate in the intracellular. pyruvate:pyruvate acetaldehydetransferase (decarboxylating) (EC 2.2.1.6, 4.1.3.18), encoded by Awo_c14000 or Awo_c21440 or Awo_c21450 or MetaCyc_GI4Q_1398_MONOMER or MetaCyc_GI4Q_2142_MONOMER or MetaCyc_GI4Q_2143_MONOMER. KEGG R00006, R00226.
- H(+) + 2-acetyllactate <-> CO(2) + (R)-acetoin in the intracellular. 2-Acetolactate carboxy-lyase (EC 4.1.1.5), encoded by Awo_c20170 or MetaCyc_GI4Q_2015_MONOMER. KEGG R02947, R02948.
- H(+) + CO(2) + reduced ferredoxin + acetyl-CoA(4-) <-> CoA + oxidized ferredoxin + pyruvate in the intracellular. pyruvate:ferredoxin 2-oxidoreductase (CoA-acetylating) (EC 1.2.7.-, 1.2.7.1), encoded by Awo_c01690 or Awo_c01700 or Awo_c01710 or Awo_c01720 or Awo_c09320 or Awo_c12520 or Awo_c12530 or Awo_c12540 or Awo_c14920 or Awo_c14930 or Awo_c14960 or Awo_c23400 or Awo_c29400 or Awo_c29410 or Awo_c29420 or Awo_c29610 or Awo_c29620 or Awo_c24330 or MetaCyc_GI4Q_619_MONOMER or MetaCyc_GI4Q_620_MONOMER or MetaCyc_GI4Q_2431_MONOMER. KEGG R01196.
- CoA + pyruvate <-> acetyl-CoA(4-) + formate in the intracellular. Acetyl-CoA:formate C-acetyltransferase (EC 1.97.1.4, 2.3.1.54), encoded by Awo_c14920 or Awo_c14930 or Awo_c14960 or Awo_c01690 or Awo_c01700 or Awo_c01710 or Awo_c01720 or Awo_c09320 or Awo_c12520 or Awo_c12530 or Awo_c12540 or Awo_c23400 or Awo_c29400 or Awo_c29410 or Awo_c29420 or Awo_c29610 or Awo_c29620 or MetaCyc_GI4Q_1490_MONOMER or MetaCyc_GI4Q_1491_MONOMER or MetaCyc_GI4Q_1494_MONOMER. KEGG R00212.
- acetyl-CoA(4-) + butyrate <-> butanoyl-CoA + acetate in the intracellular. Butanoyl-CoA:acetate CoA-transferase (EC 2.8.3.8), encoded by Awo_c10970 or MetaCyc_GI4Q_1096_MONOMER. KEGG R01179.
- H(+) + NADH(2-) + butanoyl-CoA <-> butanal + CoA + NAD(+) in the intracellular. butanal:NAD+ oxidoreductase (CoA-acylating) (EC 1.2.1.10, 1.2.1.57), encoded by Awo_c06310. KEGG R01172.
- H(+) + butanal + NADPH <-> butan-1-ol + NADP(+) in the intracellular. R03545 (EC 1.1.1.-), encoded by MetaCyc_GI4Q_73_MONOMER. KEGG R03545.
- H(+) + NADH(2-) + butanal <-> butan-1-ol + NAD(+) in the intracellular. R03544 (EC 1.1.1.-), no gene assigned. KEGG R03544.
- 2 H(+) + NADH(2-) + succinate(2-) <-> 4-oxobutanoate + H2O + NAD(+) in the intracellular. Succinate-semialdehyde:NAD+ oxidoreductase (EC 1.2.1.16, 1.2.1.24), encoded by MetaCyc_GI4Q_3370_MONOMER. KEGG R00713.
- 2 H(+) + succinate(2-) + NADPH <-> 4-oxobutanoate + H2O + NADP(+) in the intracellular. Succinate-semialdehyde:NADP+ oxidoreductase (EC 1.2.1.16, 1.2.1.79), encoded by MetaCyc_GI4Q_3370_MONOMER. KEGG R00714.
- H(+) + butanoyl-CoA + NADPH <-> butanal + CoA + NADP(+) in the intracellular. butanal:NADP+ oxidoreductase (CoA-acylating) (EC 1.2.1.10, 1.2.1.57), encoded by MetaCyc_GI4Q_630_MONOMER. KEGG R01173.
- diphosphate(3-) + AMP + butanoyl-CoA <-> CoA + ATP + butyrate in the intracellular. Butanoate:CoA ligase (AMP-forming) (EC 6.2.1.2, 6.2.1.30), encoded by Awo_c10970. KEGG R01176.
- ATP + butyrate <-> butanoyl phosphate(2-) + ADP in the intracellular. ATP:butanoate 1-phosphotransferase (EC 2.7.2.7), encoded by Awo_c15410. KEGG R01688.
- H(+) + trans-glutaconyl-CoA <-> CO(2) + crotonoyl-CoA(4-) in the intracellular. Glutaconyl-1-CoA carboxy-lyase (EC 1.3.8.6, 4.1.1.70), no gene assigned. KEGG R03028.
- acetoacetate + succinyl-CoA(5-) <-> acetoacetyl-CoA(4-) + succinate(2-) in the intracellular. succinyl-CoA:acetoacetate CoA-transferase (EC 2.8.3.5), encoded by Awo_c10980. KEGG R00410.
- succinate(2-) + Ubiquinone <-> Ubiquinol + fumarate(2-) in the intracellular. Succinate:ubiquinone oxidoreductase (EC 1.3.5.1), encoded by Awo_c11800. KEGG R02164.
- 4 H(+) + H2O + trans-glutaconyl-CoA <-> 3 H(+) + 2-Hydroxyglutaryl-CoA in the intracellular. R03937 (EC 4.2.1.-), encoded by MetaCyc_GI4Q_825_MONOMER or MetaCyc_GI4Q_826_MONOMER. KEGG R03937.

Genes: Awo_c03370, Awo_c10980, Awo_c14000, Awo_c21440, Awo_c21450, MetaCyc_GI4Q_1398_MONOMER, MetaCyc_GI4Q_2142_MONOMER, MetaCyc_GI4Q_2143_MONOMER, Awo_c14920, Awo_c14930, Awo_c14960, Awo_c01690, Awo_c01700, Awo_c01710, Awo_c01720, Awo_c09320, Awo_c12520, Awo_c12530, Awo_c12540, Awo_c23400, Awo_c29400, Awo_c29410, Awo_c29420, Awo_c29610, Awo_c29620, MetaCyc_GI4Q_1490_MONOMER, MetaCyc_GI4Q_1491_MONOMER, MetaCyc_GI4Q_1494_MONOMER, Awo_c06310, Awo_c10970, MetaCyc_GI4Q_1096_MONOMER, Awo_c15410, Awo_c20170, MetaCyc_GI4Q_2015_MONOMER, Awo_c24330, MetaCyc_GI4Q_619_MONOMER, MetaCyc_GI4Q_620_MONOMER, MetaCyc_GI4Q_2431_MONOMER, Awo_c11800, MetaCyc_GI4Q_3370_MONOMER, MetaCyc_GI4Q_73_MONOMER, MetaCyc_GI4Q_630_MONOMER, MetaCyc_GI4Q_1206_MONOMER, MetaCyc_GI4Q_1729_MONOMER, MetaCyc_GI4Q_825_MONOMER, MetaCyc_GI4Q_826_MONOMER

Subsystem: Butanoate metabolism